One subsystem of 762948.4 (emmamglass/ProbioticsAndWomensHealth), a genome-scale metabolic model of Rothia dentocariosa ATCC 17931: 3 reactions and 2 genes.
The model file names no subsystems; reactions are grouped by the subsystem or pathway that their identifiers have in BiGG, VMH, KEGG or MetaCyc, so a group may be only a fragment of its pathway.
Gene identifiers with a prefix, such as rdn:HMPREF0733_11915, appear to be sequence matches in KEGG and can belong to other species.

1. (R,R)-Butane-2,3-diol:NAD+ oxidoreductase, EC 1.1.1.4
   BDOH + NAD <=> ACTN + NADH + H+  (cytosol)
   Genes: rdn:HMPREF0733_11915

2. (S)-2-Hydroxy-2-Methyl-3-Oxobutanoate Carboxy-Lyase, EC 4.1.1.5
   H+ + (2S)-2-hydroxy-2-methyl-3-oxobutanoate => CO2 + (-)-acetoin  (cytosol)
   Genes: rdn:HMPREF0733_10018

3. (R)-Acetoin:NAD+ oxidoreductase, EC 1.1.1.303
   (-)-acetoin + NAD <=> DTYL + NADH + H+  (cytosol)
   Genes: rdn:HMPREF0733_11915

Genes: rdn:HMPREF0733_11915, rdn:HMPREF0733_10018

Subsystem: Butanoate metabolism